Galactose metabolism - Shewanella baltica BA175
KEGG pathway sbb00052
Organism: Shewanella baltica BA175 (Prokaryotes > Bacteria > other Gammaproteobacteria > Shewanella)
Genes are placed on KEGG's reference pathway by orthology. The organism may not use every step.
Class: Metabolism > Carbohydrate metabolism

## Galactose degradation, Leloir pathway, galactose => alpha-D-glucose-1P (module M00632, partly present)
1. D-Galactose <=> alpha-D-Galactose (R10619, EC 5.1.3.3). Catalysed by aldose 1-epimerase: Sbal175_0721.
2. alpha-D-Galactose => alpha-D-Galactose 1-phosphate. ATP + alpha-D-Galactose <=> ADP + alpha-D-Galactose 1-phosphate (R01092, EC 2.7.1.6). Catalysed by galactokinase: Sbal175_0722.
3. alpha-D-Galactose 1-phosphate + UDP-glucose <=> UDP-alpha-D-galactose + D-Glucose 1-phosphate. Reaction R00955. No gene is listed for this step.
4. UDP-alpha-D-galactose <=> UDP-glucose. UDP-glucose <=> UDP-alpha-D-galactose (R00291, EC 5.1.3.2). Catalysed by UDP-glucose 4-epimerase: Sbal175_2851.

## Further reactions
  alpha-D-Glucose <=> alpha-D-Glucose 6-phosphate. ATP + alpha-D-Glucose <=> ADP + alpha-D-Glucose 6-phosphate (R01786, EC 2.7.1.2). Catalysed by glucokinase: Sbal175_2930.
  Sucrose => D-Glucose + D-Fructose. Sucrose + H2O <=> D-Fructose + D-Glucose (R00801, EC 3.2.1.20). Catalysed by alpha-glucosidase: Sbal175_2079, Sbal175_2337.
  D-Glucose 1-phosphate <=> UDP-glucose. UTP + D-Glucose 1-phosphate <=> Diphosphate + UDP-glucose (R00289, EC 2.7.7.9). Catalysed by UTP--glucose-1-phosphate uridylyltransferase: Sbal175_2850.
  D-Glucose 1-phosphate <=> alpha-D-Glucose 6-phosphate (R00959, EC 5.4.2.2). Catalysed by phosphoglucomutase: Sbal175_2273.
